Pathway: Sulfur cycle - Xanthomonas citri pv. citri UI7
KEGG pathway xcu01320
Organism: Xanthomonas citri pv. citri UI7 (Prokaryotes > Bacteria > other Gammaproteobacteria > Xanthomonas)
The steps and any description are KEGG's general ones. This genome's genes are matched to them by orthology.
Class: Pathway map

[Assimilatory sulfate reduction, sulfate => H2S (module M00176, complete in this genome)]
(1) Sulfate => Adenylyl sulfate. ATP + Sulfate <=> Diphosphate + Adenylyl sulfate (R00529, EC 2.7.7.4). Catalysed by bifunctional enzyme CysN/CysC: J159_03488; sulfate adenylyltransferase subunit 2: J159_03489.
(2) Adenylyl sulfate => 3'-Phosphoadenylyl sulfate. ATP + Adenylyl sulfate <=> ADP + 3'-Phosphoadenylyl sulfate (R00509, EC 2.7.1.25). Catalysed by bifunctional enzyme CysN/CysC: J159_03488.
(3) 3'-Phosphoadenylyl sulfate => Sulfite. Thioredoxin + 3'-Phosphoadenylyl sulfate <=> Thioredoxin disulfide + Sulfite + Adenosine 3',5'-bisphosphate (R02021, EC 1.8.4.8). Catalysed by phosphoadenosine phosphosulfate reductase: J159_03492.
(4) Sulfite => Hydrogen sulfide. Hydrogen sulfide + 3 NADP+ + 3 H2O <=> Sulfite + 3 NADPH + 3 H+ (R00858, EC 1.8.1.2). Catalysed by sulfite reductase (NADPH) flavoprotein alpha-component: J159_03108, J159_03490, J159_04163; sulfite reductase (NADPH) hemoprotein beta-component: J159_03491.

[Further reactions]
Hydrogen sulfide => L-Cysteine. O-Acetyl-L-serine + Hydrogen sulfide <=> L-Cysteine + Acetate (R00897, EC 2.5.1.47). Catalysed by cysteine synthase: J159_03500, J159_03785.

[Modules complete in this genome]
Assimilatory sulfate reduction, sulfate => H2S (M00176)
